dTDP-4-O-demethyl-beta-L-noviose biosynthesis in Bacteroides caccae
Subsystem of Generated by homology with MetaCyc database (JunGeng/Microbiota-D3), a genome-scale metabolic model of Bacteroides caccae. It holds 3 reactions and 3 genes.

1. glucose-1-phosphate thymidylyltransferase;dTDP-glucose pyrophosphorylase (DTDPGLUCOSEPP-RXN), EC 2.7.7.24
   alpha-D-glucopyranose 1-phosphate + H+ + dTTP => dTDP-alpha-D-glucose + diphosphate  (system)
   Genes: WP_005679627.1

2. dTDP-glucose 4,6-dehydratase;dTDP-D-glucose 4,6-dehydratase;dTDP-glucose-4,6-dehydratase (DTDPGLUCDEHYDRAT-RXN), EC 4.2.1.46
   dTDP-alpha-D-glucose => dTDP-4-dehydro-6-deoxy-alpha-D-glucopyranose + H2O  (system)
   Genes: WP_005679626.1

3. dTDP-4-dehydro-6-deoxy-alpha-D-glucose 3,5-epimerase;dTDP-4-dehydrorhamnose 3,5-epimerase;dTDP-4-keto-6-deoxyglucose 3,5-epimerase;dTDP-4-dehydro-6-deoxy-glucose-3,5-epimerase;dTDP-alpha-L-rhamnose synthase (DTDPDEHYDRHAMEPIM-RXN), EC 5.1.3.13
   dTDP-4-dehydro-6-deoxy-alpha-D-glucopyranose => dTDP-4-dehydro-beta-L-rhamnose  (system)
   Genes: WP_005675888.1